BiGGr 2861806_3: Methionine Metabolism
Organism: Escherichia coli O141:H4 (genome 2861806.3)
14 reactions and 10 genes.
The model file names no subsystems; reactions are grouped by the subsystem or pathway that their identifiers have in BiGG, VMH, KEGG or MetaCyc, so a group may be only a fragment of its pathway.

1. homoserine O-succinyltransferase (HSST), EC 2.3.1.46
   L-homoserine + succinyl-CoA(5-) → coenzyme A(4-) + O-succinyl-L-homoserinate(1-)  (cytosol)
   Genes: KGFGGBIC_04551
   Rhea 22008

2. L-amino acid N-acyltransferase (METNA)
   acetyl-CoA(4-) + L-methionine ⇌ N-acetyl-L-methionine(1-) + coenzyme A(4-) + hydron  (cytosol)
   Genes: KGFGGBIC_02467
   Rhea 44144

3. O-succinylhomoserine lyase (L-cysteine) (SHSL1), EC 2.5.1.48
   L-cysteine zwitterion + O-succinyl-L-homoserinate(1-) → L-cystathionine + hydron + succinate(2-)  (cytosol)
   Genes: KGFGGBIC_04625
   Rhea 20397

4. cystathionine b-lyase (CYSTL), EC 4.4.1.8
   L-cystathionine + H2O → L-homocysteine zwitterion + ammonium + pyruvate  (cytosol)
   Genes: KGFGGBIC_00688 or KGFGGBIC_02290
   Rhea 13965

5. homocysteine S-methyltransferase (HCYSMT), EC 2.1.1, 2.1.1.10
   (S)-S-adenosyl-L-methionine + L-homocysteine zwitterion → S-adenosyl-L-homocysteine zwitterion + hydron + L-methionine  (cytosol)
   Genes: GAP

6. S-adenosylhomocysteine nucleosidase (AHCYSNS), EC 3.2.2.9
   S-adenosyl-L-homocysteine zwitterion + H2O → adenine + S-(5-deoxy-D-ribos-5-yl)-L-homocysteine  (cytosol)
   Genes: KGFGGBIC_03904
   Rhea 17805

7. S-ribosylhomocysteine cleavage enzyme (RHCCE), EC 4.4.1.21
   S-(5-deoxy-D-ribos-5-yl)-L-homocysteine → (S)-4,5-dihydroxypentane-2,3-dione + L-homocysteine zwitterion  (cytosol)
   Genes: KGFGGBIC_01038
   Rhea 17753

8. autoinducer-2 kinase (AI2K)
   ATP(4-) + (S)-4,5-dihydroxypentane-2,3-dione → ADP(3-) + (2S)-2-hydroxy-3,4-diketopentyl phosphate(2-) + hydron  (cytosol)
   Genes: KGFGGBIC_02398
   Rhea 15377

9. 4,5-dihydroxy-2,3-pentanedione cyclization (spontaneous) (DHPTDCs2)
   (S)-4,5-dihydroxypentane-2,3-dione → (2R,4S)-2-methyl-2,4-dihydroxydihydrofuran-3-one  (cytosol)
   Genes: none (spontaneous)
   Rhea 35155

10. (2R,4S)-2-methyl-2,3,3,4-tetrahydroxytetrahydrofuran synthesis (spontaneous) (MTHTHFSs)
   H2O + (2R,4S)-2-methyl-2,4-dihydroxydihydrofuran-3-one → (2R,4S)-2-methyltetrahydrofuran-2,3,3,4-tetrol  (cytosol)
   Genes: none (spontaneous)
   Rhea 35159

11. Homocysteine Methyltransferase (HCYSMT2), EC 2.1.1.10
   L-homocysteine zwitterion + S-methyl-L-methionine → hydron + 2 L-methionine  (cytosol)
   Genes: GAP
   Rhea 26337

12. methionine adenosyltransferase (METAT), EC 2.5.1.6
   ATP(4-) + H2O + L-methionine → (S)-S-adenosyl-L-methionine + phosphate + diphosphate(3-)  (cytosol)
   Genes: KGFGGBIC_00768

13. methionine oxidation (spontaneous) (METOX1s)
   hydrogen peroxide + L-methionine → H2O + L-methionine (S)-S-oxide  (cytosol)
   Genes: none (spontaneous)

14. methionine oxidation 2 (spontaneous) (METOX2s)
   hydrogen peroxide + L-methionine → H2O + L-methionine (R)-S-oxide  (cytosol)
   Genes: none (spontaneous)

Genes: KGFGGBIC_04551, KGFGGBIC_01038, KGFGGBIC_00768, KGFGGBIC_03904, KGFGGBIC_00688, KGFGGBIC_02290, KGFGGBIC_04625, KGFGGBIC_02398, KGFGGBIC_02467, GAP